Glycerophospholipid metabolism in Lactobacillus crispatus
Subsystem of Lactobacillus crispatus strain UMNLC6 (Tjmoutinho/Lactobacillus), a genome-scale metabolic model of Lactobacillus crispatus. It holds 8 reactions and 8 genes.
The model file names no subsystems; reactions are grouped by the subsystem or pathway that their identifiers have in BiGG, VMH, KEGG or MetaCyc, so a group may be only a fragment of its pathway.

1. sn-Glycero-3-phosphocholine glycerophosphohydrolase, EC 3.1.4.2, 3.1.4.46
   H2O + Glycerophosphocholine -> H+ + Glycerol-3-phosphate + Choline  (cytosol)
   Genes: 47770__SBML_DOTGSBML_DOT__peg_._1356 or 47770__SBML_DOTGSBML_DOT__peg_._1858 or 47770__SBML_DOTGSBML_DOT__peg_._663

2. sn-Glycerol-3-phosphate:NADP+ 2-oxidoreductase, EC 1.1.1.94
   NADP + Glycerol-3-phosphate <-> NADPH + H+ + Glycerone-phosphate  (cytosol)
   Genes: 47770__SBML_DOTGSBML_DOT__peg_._1807 or 47770__SBML_DOTGSBML_DOT__peg_._1807

3. sn-Glycerol-3-phosphate:NAD+ 2-oxidoreductase, EC 1.1.1.8, 1.1.1.94
   NAD + Glycerol-3-phosphate <-> NADH + H+ + Glycerone-phosphate  (cytosol)
   Genes: 47770__SBML_DOTGSBML_DOT__peg_._1807 or 47770__SBML_DOTGSBML_DOT__peg_._1807

4. sn-Glycero-3-phosphoethanolamine glycerophosphohydrolase, EC 3.1.4.2, 3.1.4.46
   H2O + Glycerophosphoethanolamine <-> H+ + Glycerol-3-phosphate + Aminoethanol  (cytosol)
   Genes: 47770__SBML_DOTGSBML_DOT__peg_._1356 or 47770__SBML_DOTGSBML_DOT__peg_._1858 or 47770__SBML_DOTGSBML_DOT__peg_._663

5. CTP:sn-glycerol-3-phosphate cytidylyltransferase, EC 2.7.7.39
   CTP + Glycerol-3-phosphate <-> PPi + CDPglycerol  (cytosol)
   Genes: 47770__SBML_DOTGSBML_DOT__peg_._1870

6. ethanolamine ammonia-lyase (acetaldehyde-forming), EC 4.3.1.7
   Aminoethanol <-> NH3 + Acetaldehyde  (cytosol)
   Genes: 47770__SBML_DOTGSBML_DOT__peg_._1589

7. ATP:choline phosphotransferase, EC 2.7.1.32
   ATP + Choline <-> ADP + H+ + Phosphocholine  (cytosol)
   Genes: 47770__SBML_DOTGSBML_DOT__peg_._1486

8. CTP:ethanolamine-phosphate cytidylyltransferase, EC 2.7.7.14
   CTP + Phosphoethanolamine <-> PPi + CDPethanolamine  (cytosol)
   Genes: 47770__SBML_DOTGSBML_DOT__peg_._338

Genes: 47770__SBML_DOTGSBML_DOT__peg_._1589, 47770__SBML_DOTGSBML_DOT__peg_._1807, 47770__SBML_DOTGSBML_DOT__peg_._1356, 47770__SBML_DOTGSBML_DOT__peg_._1858, 47770__SBML_DOTGSBML_DOT__peg_._663, 47770__SBML_DOTGSBML_DOT__peg_._338, 47770__SBML_DOTGSBML_DOT__peg_._1486, 47770__SBML_DOTGSBML_DOT__peg_._1870